One subsystem of AGORA2 Lactobacillus gasseri CECT 5714, a genome-scale metabolic model of Lactobacillus gasseri CECT 5714, version 2.01: 16 reactions and 12 genes.
Reactions are grouped by the subsystem they have in other AGORA2 strains.

1. 5-Formyltetrahydrofolate:L-glutamate N-formiminotransferase
   5-formyltetrahydrofolate(2-) + L-glutamate <=> H+ + N-Formyl-L-glutamate + 5,6,7,8-Tetrahydrofolate  (cytoplasm)
   Genes: A131_RS02030 or WP_003653401.1

2. Dihydrofolate Reductase, EC 1.5.1.3
   7,8-Dihydrofolate + H+ + NADPH <=> NADP+ + 5,6,7,8-Tetrahydrofolate  (cytoplasm)
   Genes: A131_RS01680

3. TetrahydrofolateL-glutamate gamma-ligase (ADP-forming), EC 6.3.2.17
   ATP + L-glutamate + 5,6,7,8-Tetrahydrofolate => ADP + H+ + phosphate + Tetrahydrofolyl-[Glu](2)  (cytoplasm)
   Genes: A131_RS07550 and A131_RS07550

4. Formate-Tetrahydrofolate Ligase, EC 6.3.2.17
   ATP + Formate + 5,6,7,8-Tetrahydrofolate => 10-Formyltetrahydrofolate + ADP + phosphate  (cytoplasm)
   Genes: WP_003647287.1 or A131_RS00510

5. Folylpolyglutamate Synthetase (10Fthf), EC 6.3.2.17
   10-Formyltetrahydrofolate + ATP + 4 L-glutamate => 10-formyltetrahydrofolate-[Glu](5) + ADP + 3 H2O + H+ + phosphate  (cytoplasm)
   Genes: A131_RS07550 and A131_RS07550

6. formyltetrahydrofolate deformylase, EC 3.5.1.10
   10-Formyltetrahydrofolate + H2O => Formate + H+ + 5,6,7,8-Tetrahydrofolate  (cytoplasm)

7. Glutamate formiminotransferase (EC 2.1.2.5) @ Glutamate formyltransferase
   5-Formiminotetrahydrofolate + L-glutamate <=> N-Formimidoyl-L-glutamate + H+ + 5,6,7,8-Tetrahydrofolate  (cytoplasm)
   Genes: WP_003653401.1 or A131_RS02030

8. Methenyltetrahydrofolate Cyclohydrolase, EC 3.5.4.9
   H2O + 5,10-Methenyltetrahydrofolate <=> 10-Formyltetrahydrofolate + H+  (cytoplasm)
   Genes: WP_003647287.1 or A131_RS00510 or (A131_RS02080 and A131_RS02080)

9. 4-aminobenzoate synthase, EC 4.1.3.38
   4-amino-4-deoxychorismate => 4-Aminobenzoate + H+ + Pyruvate  (cytoplasm)
   Genes: WP_003646933.1

10. alkaline phosphatase (Dihydroneopterin), EC 3.1.3.1
   7,8-dihydroneopterin 3-triphosphate(4-) + 3 H2O => Dihydroneopterin + 2 H+ + 3 phosphate  (cytoplasm)
   Genes: WP_003647428.1 or WP_003652062.1

11. Meso-diaminopimelate D-dehydrogenase, EC 1.4.1.16
   meso-2,6-Diaminoheptanedioate + H2O + NADP+ <=> H+ + L-2-Amino-6-oxopimelate + NADPH + Ammonium  (cytoplasm)

12. dihydrofolate synthase, EC 6.3.2.12
   ATP + Dihydropteroate + L-glutamate => ADP + 7,8-Dihydrofolate + H+ + phosphate  (cytoplasm)
   Genes: A131_RS07550 and A131_RS07550

13. dihydrofolate reductase, EC 1.5.1.3
   7,8-Dihydrofolate + NADP+ <=> Folate + NADPH  (cytoplasm)
   Genes: A131_RS01680

14. 5-Formethyltetrahydrofolate Cyclo-Ligase, EC 6.3.3.2
   5-formyltetrahydrofolate(2-) + ATP => ADP + 5,10-Methenyltetrahydrofolate + phosphate  (cytoplasm)
   Genes: A131_RS04530 or WP_003646938.1

15. Methylenetetrahydrofolate Dehydrogenase (NADP), EC 1.5.1.5
   5,10-Methylenetetrahydrofolate + NADP+ <=> 5,10-Methenyltetrahydrofolate + NADPH  (cytoplasm)
   Genes: A131_RS02080 and A131_RS02080

16. 5-Methyltetrahydrofolate:NAD+ Oxidoreductase / Ec:1.5.1.20
   5-Methyltetrahydrofolate + NAD+ <=> 2 H+ + 5,10-Methylenetetrahydrofolate + NADH  (cytoplasm)

Genes: A131_RS02030, WP_003653401.1, WP_003646933.1, WP_003647428.1, WP_003652062.1, A131_RS01680, A131_RS07550, A131_RS04530, WP_003646938.1, WP_003647287.1, A131_RS00510, A131_RS02080

Subsystem: Folate metabolism